# Glycerophospholipid metabolism - Pseudoalteromonas translucida TAC125
KEGG pathway pha00564
Organism: Pseudoalteromonas translucida TAC125 (Prokaryotes > Bacteria > other Gammaproteobacteria > Pseudoalteromonas)
The steps and any description are KEGG's general ones. This genome's genes are matched to them by orthology.
Class: Metabolism > Lipid metabolism

Phosphatidylethanolamine (PE) biosynthesis, PA => PS => PE (module M00093, complete in this genome)
1) Phosphatidate => CDP-diacylglycerol. CTP + Phosphatidate <=> Diphosphate + CDP-diacylglycerol (R01799, EC 2.7.7.41). Catalysed by phosphatidate cytidylyltransferase: cdsA (PSHAa2031).
2) CDP-diacylglycerol => Phosphatidylserine. CDP-diacylglycerol + L-Serine <=> CMP + Phosphatidylserine (R01800, EC 2.7.8.8). Catalysed by CDP-diacylglycerol---serine O-phosphatidyltransferase: PSHAa1719.
3) Phosphatidylserine => Phosphatidylethanolamine. Phosphatidylserine <=> Phosphatidylethanolamine + CO2 (R02055, EC 4.1.1.65). Catalysed by phosphatidylserine decarboxylase: psd (PSHAa0486).

Further reactions
- 1,2-Diacyl-sn-glycerol => Phosphatidate. ATP + 1,2-Diacyl-sn-glycerol <=> ADP + Phosphatidate (R02240, EC 2.7.1.107). Catalysed by diacylglycerol kinase (ATP): dgkA (PSHAa2773), dgkA (PSHAa2786).
- Phosphatidylcholine => 1-Acyl-sn-glycero-3-phosphocholine. Phosphatidylcholine + H2O <=> 1-Acyl-sn-glycero-3-phosphocholine + Fatty acid (R01315, EC 3.1.1.4). Catalysed by phospholipase A1/A2: pldA (PSHAa0175).
- Phosphatidylcholine => 2-Acyl-sn-glycero-3-phosphocholine. Phosphatidylcholine + H2O <=> 2-Acyl-sn-glycero-3-phosphocholine + Fatty acid (R01316, EC 3.1.1.32). Catalysed by phospholipase A1/A2: pldA.
- sn-Glycero-3-phosphocholine => sn-Glycerol 3-phosphate + Choline. sn-Glycero-3-phosphocholine + H2O <=> Choline + sn-Glycerol 3-phosphate (R01030, EC 3.1.4.46). Catalysed by glycerophosphoryl diester phosphodiesterase: PSHAa2483, PSHAa2187.
- sn-Glycerol 3-phosphate <=> Glycerone phosphate. sn-Glycerol 3-phosphate + NAD+ <=> Glycerone phosphate + NADH + H+ (R00842, EC 1.1.1.94). Catalysed by glycerol-3-phosphate dehydrogenase (NAD(P)+): gpsA (PSHAa0370).
- 1-Acyl-sn-glycerol 3-phosphate => Phosphatidate. Phosphatidate + CoA <=> 1-Acyl-sn-glycerol 3-phosphate + Acyl-CoA (R02241, EC 2.3.1.51). Catalysed by 1-acyl-sn-glycerol-3-phosphate acyltransferase: plsC (PSHAa2584).
- sn-Glycerol 3-phosphate <=> Glycerone phosphate. sn-Glycerol 3-phosphate + NADP+ <=> Glycerone phosphate + NADPH + H+ (R00844, EC 1.1.1.94). Catalysed by glycerol-3-phosphate dehydrogenase (NAD(P)+): gpsA.
- sn-Glycerol 3-phosphate <=> Glycerone phosphate. sn-Glycerol 3-phosphate + FAD <=> Glycerone phosphate + FADH2 (R00848, EC 1.1.5.3). Catalysed by glycerol-3-phosphate dehydrogenase: glpD (PSHAa0189), glpD (PSHAb0547).
- sn-Glycerol 3-phosphate => 1-Acyl-sn-glycerol 3-phosphate. sn-Glycerol 3-phosphate + Acyl-CoA <=> 1-Acyl-sn-glycerol 3-phosphate + CoA (R00851, EC 2.3.1.15). Catalysed by glycerol-3-phosphate O-acyltransferase: plsB (PSHAa0142).
- sn-Glycerol 3-phosphate => 1-Acyl-sn-glycerol 3-phosphate. Acyl phosphate + sn-Glycerol 3-phosphate <=> 1-Acyl-sn-glycerol 3-phosphate + Orthophosphate (R12241, EC 2.3.1.275). Catalysed by acyl phosphate:glycerol-3-phosphate acyltransferase: PSHAa2303.
- Phosphatidylserine => 2-Acyl-sn-glycero-3-phosphoserine. Phosphatidylserine + H2O <=> 2-Acyl-sn-glycero-3-phosphoserine + Fatty acid (R04034, EC 3.1.1.32). Catalysed by phospholipase A1/A2: pldA.
- Phosphatidylethanolamine => 1-Acyl-sn-glycero-3-phosphoethanolamine. Phosphatidylethanolamine + H2O <=> 1-Acyl-sn-glycero-3-phosphoethanolamine + Fatty acid (R02053, EC 3.1.1.4). Catalysed by phospholipase A1/A2: pldA.
- sn-Glycero-3-phosphoethanolamine => Ethanolamine + sn-Glycerol 3-phosphate. sn-Glycero-3-phosphoethanolamine + H2O <=> Ethanolamine + sn-Glycerol 3-phosphate (R01470, EC 3.1.4.46). Catalysed by glycerophosphoryl diester phosphodiesterase: PSHAa2483, PSHAa2187.
- Phosphatidylethanolamine => 2-Acyl-sn-glycero-3-phosphoethanolamine. Phosphatidylethanolamine + H2O <=> 2-Acyl-sn-glycero-3-phosphoethanolamine + Fatty acid (R02054, EC 3.1.1.32). Catalysed by phospholipase A1/A2: pldA.
- CDP-diacylglycerol => Phosphatidylglycerophosphate. CDP-diacylglycerol + sn-Glycerol 3-phosphate <=> CMP + Phosphatidylglycerophosphate (R01801, EC 2.7.8.5). Catalysed by CDP-diacylglycerol---glycerol-3-phosphate 3-phosphatidyltransferase: pgsA (PSHAa1914).
- Phosphatidylglycerophosphate => Phosphatidylglycerol. Phosphatidylglycerophosphate + H2O <=> Phosphatidylglycerol + Orthophosphate (R02029, EC 3.1.3.27). Catalysed by phosphatidylglycerophosphatase A: PSHAa2368.
- Phosphatidylglycerol => Cardiolipin. Phosphatidylglycerol + Phosphatidylethanolamine <=> Cardiolipin + Ethanolamine (R11062, EC 2.7.8.-). Catalysed by cardiolipin synthase C: PSHAa1313.

Other genes on the map
- PSHAa0373: putative lysophospholipase L(2) [K01048; EC 3.1.1.5]

Modules complete in this genome
- Phosphatidylethanolamine (PE) biosynthesis, PA => PS => PE (M00093)
